Pathway: Polyketide sugar unit biosynthesis - Rhodoferax sp. BAB1
KEGG pathway rhob00523
Organism: Rhodoferax sp. BAB1 (Prokaryotes > Bacteria > Betaproteobacteria > Rhodoferax)
Genes are placed on KEGG's reference pathway by orthology. The organism may not use every step.
Only part of this genome's gene assignments is listed here.
Class: Metabolism > Metabolism of terpenoids and polyketides

dTDP-L-Rha biosynthesis, Glc-1P => dTDP-L-Rha (module M00793, complete in this genome)
1. D-Glucose 1-phosphate => dTDP-glucose. dTTP + D-Glucose 1-phosphate <=> Diphosphate + dTDP-glucose (R02328, EC 2.7.7.24). Catalysed by glucose-1-phosphate thymidylyltransferase: rfbA (HTY51_14475).
2. dTDP-glucose => dTDP-4-oxo-6-deoxy-D-glucose. dTDP-glucose <=> dTDP-4-oxo-6-deoxy-D-glucose + H2O (R06513, EC 4.2.1.46). Catalysed by dTDP-glucose 4,6-dehydratase: rfbB (HTY51_14485).
3. dTDP-4-oxo-6-deoxy-D-glucose <=> dTDP-4-dehydro-beta-L-rhamnose (R06514, EC 5.1.3.13). Catalysed by dTDP-4-dehydrorhamnose 3,5-epimerase: rfbC (HTY51_14470), HTY51_18365.
4. dTDP-4-dehydro-beta-L-rhamnose => dTDP-L-rhamnose. dTDP-L-rhamnose + NADP+ <=> dTDP-4-dehydro-beta-L-rhamnose + NADPH + H+ (R02777, EC 1.1.1.133). Catalysed by dTDP-4-dehydrorhamnose reductase: rfbD (HTY51_14480).

Modules complete in this genome
dTDP-L-Rha biosynthesis, Glc-1P => dTDP-L-Rha (M00793)
